model_1 (rafaefarrukh/BSc_Thesis): Secondary transporters
Organism: an organism or community that the file does not name
6 reactions and 4 genes.
The model file names no subsystems; reactions are grouped by the subsystem or pathway that their identifiers have in BiGG, VMH, KEGG or MetaCyc, so a group may be only a fragment of its pathway.

- 4-aminobenzoate-glutamate [extracellular space] + H+ [extracellular space] -> 4-aminobenzoate-glutamate [cytosol] + H+ [cytosol]. ABG4t2, encoded by BHNFPM_03867.
- Cellobiose [extracellular space] + H+ [extracellular space] -> Cellobiose [cytosol] + H+ [cytosol]. CELBt2, encoded by BHNFPM_03952.
- 2-Dehydro-3-deoxy-D-gluconate [extracellular space] + H+ [extracellular space] -> 2-Dehydro-3-deoxy-D-gluconate [cytosol] + H+ [cytosol]. 2-dehydro-3-deoxy-D-gluconate transport via proton symport, reversible, encoded by BHNFPM_04397.
- Beta D-Galactose [extracellular space] + H+ [extracellular space] -> Beta D-Galactose [cytosol] + H+ [cytosol]. GALt2_3, encoded by BHNFPM_03952.
- Alpha D-glucose [extracellular space] + H+ [extracellular space] -> Alpha D-glucose [cytosol] + H+ [cytosol]. GLCAt2, encoded by BHNFPM_03952.
- Sodium [extracellular space] + Phosphate [extracellular space] -> Sodium [cytosol] + Phosphate [cytosol]. Major Facilitator(MFS) TCDB:2.A.1.14.6, encoded by BHNFPM_02938.

Genes: BHNFPM_03867, BHNFPM_03952, BHNFPM_04397, BHNFPM_02938